pentose phosphate pathway (partial) in an organism or community that the file does not name
Subsystem of DP (cumbof/muODE), a genome-scale metabolic model of an organism or community that the file does not name. It holds 9 reactions and 1 gene.

- D-fructose-6-phosphate + Glyceraldehyde3-phosphate <-> D-Xylulose5-phosphate + D-Erythrose4-phosphate in the cytosol. D-Fructose 6-phosphate:D-glyceraldehyde-3-phosphate glycolaldehyde transferase (EC 2.2.1.1), encoded by DS996359_1_610. KEGG R01067; MetaNetX MNXR106812.
- Glyceraldehyde3-phosphate + Sedoheptulose7-phosphate <-> ribose-5-phosphate + D-Xylulose5-phosphate in the cytosol. Sedoheptulose-7-phosphate:D-glyceraldehyde-3-phosphate glycolaldehyde transferase (EC 2.2.1.1), encoded by DS996359_1_610. MetaNetX MNXR107105.
- ribose-5-phosphate + Aminofructose 6-phosphate <-> Sedoheptulose7-phosphate + Iminoerythrose 4-phosphate in the cytosol. sedoheptulose-7-phosphate:D-glyceraldehyde-3-phosphate glycolaldehydetransferase (EC 2.2.1.1), encoded by DS996359_1_610. MetaNetX MNXR110376.
- TPP + Sedoheptulose7-phosphate <-> ribose-5-phosphate + 2-(1,2-Dihydroxyethyl)-TPP in the cytosol. D-Sedoheptulose-7-phosphate:thiamin diphosphate glycolaldehydetransferase (EC 2.2.1.1), encoded by DS996359_1_610. MetaNetX MNXR110600.
- TPP + D-Xylulose5-phosphate <-> Glyceraldehyde3-phosphate + 2-(1,2-Dihydroxyethyl)-TPP in the cytosol. D-xylulose-5-phosphate:thiamin diphosphate glycolaldehydetransferase (EC 2.2.1.1), encoded by DS996359_1_610. KEGG R06861; MetaNetX MNXR110598.
- Glyceraldehyde3-phosphate + Sedoheptulose7-phosphate <-> D-Xylulose5-phosphate + alpha-D-Ribose 5-phosphate in the cytosol. Sedoheptulose-7-phosphate:D-glyceraldehyde-3-phosphate glycolaldehyde transferase (EC 2.2.1.1), encoded by DS996359_1_610.
- Glyceraldehyde3-phosphate + 6-O-phosphonato-beta-D-fructofuranose <-> D-Xylulose5-phosphate + D-Erythrose4-phosphate in the cytosol. beta-D-Fructose 6-phosphate:D-glyceraldehyde-3-phosphate glycolaldehyde transferase (EC 2.2.1.1), encoded by DS996359_1_610.
- Aminofructose 6-phosphate + alpha-D-Ribose 5-phosphate <-> Sedoheptulose7-phosphate + Iminoerythrose 4-phosphate in the cytosol. sedoheptulose-7-phosphate:D-glyceraldehyde-3-phosphate glycolaldehydetransferase (EC 2.2.1.1), encoded by DS996359_1_610.
- TPP + Sedoheptulose7-phosphate <-> 2-(1,2-Dihydroxyethyl)-TPP + alpha-D-Ribose 5-phosphate in the cytosol. D-Sedoheptulose-7-phosphate:thiamin diphosphate glycolaldehydetransferase (EC 2.2.1.1), encoded by DS996359_1_610.